Glycosphingolipid biosynthesis-ganglio series in Homo sapiens
Subsystem of blankName (bsc-life/mteapy), a genome-scale metabolic model of Homo sapiens. It holds 37 reactions and 25 genes.

- LacCer pool + UDP-N-acetyl-D-galactosamine => GA2 + H+ + UDP in the cytosol. MAR00815 (EC 2.4.1.92), encoded by B4GALNT1. KEGG R05938; MetaNetX MNXR108205.
- GA2 + UDP-galactose => GA1 + H+ + UDP in the cytosol. MAR00816 (EC 2.4.1.62), encoded by B3GALT4. KEGG R05956; MetaNetX MNXR109323.
- CMP-N-acetylneuraminate + GA1 => CMP + GM1b + H+ in the cytosol. MAR00817 (EC 2.4.99.4), encoded by ST3GAL1 or ST3GAL4 or ST3GAL2. KEGG R05957; MetaNetX MNXR109963.
- CMP-N-acetylneuraminate + GM1b => CMP + GD1c + H+ in the cytosol. MAR00822 (EC 2.4.99.-), encoded by ST8SIA5. KEGG R05958; MetaNetX MNXR104587.
- CMP-N-acetylneuraminate + GM1b => CMP + GD1a + H+ in the cytosol. MAR00823 (EC 2.4.99.-, 2.4.99.7), encoded by ST6GALNAC5 or ST6GALNAC4 or ST6GALNAC6 or ST6GALNAC3. KEGG R05959; MetaNetX MNXR109964.
- GD1a + H2O => GM1 + N-acetylneuraminate in the cytosol. MAR00838 (EC 3.2.1.18), encoded by NEU2 or NEU3 or NEU4 or NEU1. KEGG R06253; MetaNetX MNXR109025.
- GM1 + H2O => galactose + GM2 in the cytosol. MAR00830 (EC 3.2.1.23), encoded by LCT and GLB1L and GLB1 and TMPPE. KEGG R06010; MetaNetX MNXR109012, MNXR124157.
- GM2 + H2O => GM3 + N-acetylgalactosamine in the cytosol. MAR00828 (EC 3.2.1.52), encoded by HEXB or HEXD or HEXA. KEGG R06004; MetaNetX MNXR108983.
- GM3 + H2O => LacCer pool + N-acetylneuraminate in the cytosol. MAR00825 (EC 3.2.1.18), encoded by NEU2 or NEU3 or NEU4 or NEU1. KEGG R05999; MetaNetX MNXR108206.
- CMP-N-acetylneuraminate + LacCer pool => CMP + GM3 + H+ in the cytosol. MAR00824 (EC 2.4.99.9), encoded by ST3GAL5. KEGG R05937; MetaNetX MNXR108203.
- GM3 + UDP-N-acetyl-D-galactosamine => GM2 + H+ + UDP in the cytosol. MAR00827 (EC 2.4.1.92), encoded by B4GALNT1. KEGG R05939; MetaNetX MNXR108982.
- GM2 + UDP-galactose => GM1 + H+ + UDP in the cytosol. MAR00829 (EC 2.4.1.62), encoded by B3GALT4. KEGG R05941; MetaNetX MNXR109010.
- CMP-N-acetylneuraminate + GM1 => CMP + GD1a + H+ in the cytosol. MAR00837 (EC 2.4.99.4), encoded by ST3GAL1 or ST3GAL4 or ST3GAL2. KEGG R05942; MetaNetX MNXR109023.
- CMP-N-acetylneuraminate + GD1a => CMP + GT1a + H+ in the cytosol. MAR00839 (EC 2.4.99.-), encoded by ST8SIA5. KEGG R05943; MetaNetX MNXR109029.
- CMP-N-acetylneuraminate + GT1a => CMP + GQ1b + H+ in the cytosol. MAR00854 (EC 2.4.99.8), encoded by ST8SIA1. KEGG R05995; MetaNetX MNXR109325.
- GQ1b + H2O => GT1b + N-acetylneuraminate in the cytosol. MAR00847 (EC 3.2.1.18), encoded by NEU2 or NEU3 or NEU4 or NEU1. KEGG R05996; MetaNetX MNXR109327.
- GT1b + H2O => GD1b + N-acetylneuraminate in the cytosol. MAR00845 (EC 3.2.1.18), encoded by NEU2 or NEU3 or NEU4 or NEU1. KEGG R05998; MetaNetX MNXR109328.
- CMP-N-acetylneuraminate + GD1b => CMP + GT1b + H+ in the cytosol. MAR00844 (EC 2.4.99.4), encoded by ST3GAL1 or ST3GAL4 or ST3GAL2. KEGG R05949; MetaNetX MNXR104548.
- CMP-N-acetylneuraminate + GT1b => CMP + GQ1b + H+ in the cytosol. MAR00846 (EC 2.4.99.-), encoded by ST8SIA5. KEGG R05950; MetaNetX MNXR109326.
- CMP-N-acetylneuraminate + GT1b => CMP + GQ1balpha + H+ in the cytosol. MAR00848 (EC 2.4.99.-), encoded by ST6GALNAC6. KEGG R05951; MetaNetX MNXR104575.
- CMP-N-acetylneuraminate + GD1a => CMP + GT1aalpha + H+ in the cytosol. MAR00840 (EC 2.4.99.-), encoded by ST6GALNAC6. KEGG R05945; MetaNetX MNXR109960.
- CMP-N-acetylneuraminate + GD1a => CMP + GT1b + H+ in the cytosol. MAR00853 (EC 2.4.99.8), encoded by ST8SIA1. KEGG R06000; MetaNetX MNXR109030.
- CMP-N-acetylneuraminate + GM1 => CMP + GD1b + H+ in the cytosol. MAR00852 (EC 2.4.99.8), encoded by ST8SIA1. KEGG R06005; MetaNetX MNXR109024.
- GM2 + H2O => GA2 + N-acetylneuraminate in the cytosol. MAR00850 (EC 3.2.1.18), encoded by NEU2 or NEU3 or NEU4 or NEU1. KEGG R06012; MetaNetX MNXR109013.
- GA2 + H2O => LacCer pool + N-acetylgalactosamine in the cytosol. MAR00821 (EC 3.2.1.52), encoded by HEXB or HEXD or HEXA. KEGG R06001; MetaNetX MNXR108207.
- LacCer pool + PAPS <=> lactosylceramide sulfate + PAP in the cytosol. MAR00928 (EC 2.8.2.11), encoded by GAL3ST1. PMID 1330860, 1330860, 1330860, 1330860. MetaNetX MNXR103722.
- CMP-N-acetylneuraminate + GA2 => CMP + GM2 + H+ in the cytosol. MAR00849 (EC 2.4.99.9), encoded by ST6GALNAC2 or ST3GAL5. KEGG R06007; MetaNetX MNXR109009.
- CMP-N-acetylneuraminate + GM2 => CMP + GD2 + H+ in the cytosol. MAR00851 (EC 2.4.99.8), encoded by ST8SIA1. KEGG R06009; MetaNetX MNXR109011.
- GD2 + UDP-galactose => GD1b + H+ + UDP in the cytosol. MAR00843 (EC 2.4.1.62), encoded by B3GALT4. KEGG R05948; MetaNetX MNXR96162.
- CMP-N-acetylneuraminate + GM3 => CMP + GD3 + H+ in the cytosol. MAR00841 (EC 2.4.99.8), encoded by ST8SIA1. KEGG R05940; MetaNetX MNXR108981.
- GD3 + UDP-N-acetyl-D-galactosamine => GD2 + H+ + UDP in the cytosol. MAR00842 (EC 2.4.1.92), encoded by B4GALNT1. KEGG R05946; MetaNetX MNXR99981.
- CMP-N-acetylneuraminate + GD3 => CMP + GT3 + H+ in the cytosol. MAR00855 (EC 2.4.99.8, 2.4.99.-), encoded by ST8SIA5 or ST8SIA1. KEGG R05947; MetaNetX MNXR109961.
- GT3 + UDP-N-acetyl-D-galactosamine => GT2 + H+ + UDP in the cytosol. MAR00856 (EC 2.4.1.92), encoded by B4GALNT1. KEGG R05952; MetaNetX MNXR109962.
- GT2 + UDP-galactose => GT1c + H+ + UDP in the cytosol. MAR00857 (EC 2.4.1.62), encoded by B3GALT4. KEGG R05953; MetaNetX MNXR96164.
- CMP-N-acetylneuraminate + GT1c => CMP + GQ1c + H+ in the cytosol. MAR00858, encoded by ST6GALNAC2. KEGG R05954; MetaNetX MNXR104568.
- GA1 + H2O => GA2 + galactose in the cytosol. MAR00819 (EC 3.2.1.23), encoded by LCT and GLB1L and GLB1 and TMPPE. KEGG R05994; MetaNetX MNXR109324.
- CMP-N-acetylneuraminate + GA1 => CMP + GM1 + H+ in the cytosol. MAR00820 (EC 2.4.99.9), encoded by ST3GAL5. KEGG R06003; MetaNetX MNXR109022.